AGORA2 Enterococcus faecalis B2211: Urea cycle
Organism: Enterococcus faecalis B2211
4 reactions and 1 gene.

- L-Glutamate 5-semialdehyde → 1-Pyrroline-5-carboxylate + H2O + H+ in the cytosol. L-Glutamate 5-Semialdehyde Dehydratase (Spontaneous), no gene assigned.
- Carbamoyl phosphate + Ornithine ⇌ L-citrulline + H+ + phosphate in the cytosol. ornithine carbamoyltransferase (EC 2.1.3.3), encoded by 1157385.3.144_21.peg.
- H+ + Ornithine → CO2 + Putrescine in the cytosol. Ornithine Decarboxylase (EC 4.1.1.17), no gene assigned.
- S-Adenosylmethioninamine + Putrescine → 5-Methylthioadenosine + H+ + Spermidine in the cytosol. Spermidine Synthase (EC 2.5.1.16), no gene assigned.